# DNA replication - Candidatus Carsonella ruddii (Anomoneura mori)
KEGG pathway crud03030
Organism: Candidatus Carsonella ruddii (Anomoneura mori) (Prokaryotes > Bacteria > other Gammaproteobacteria > Carsonella)
The steps and any description are KEGG's general ones. This genome's genes are matched to them by orthology.
Only part of this genome's gene assignments is listed here.
Class: Genetic Information Processing > Replication and repair

A complex network of interacting proteins and enzymes is required for DNA replication. Generally, DNA replication follows a multistep enzymatic pathway. At the DNA replication fork, a DNA helicase (DnaB or MCM complex) precedes the DNA synthetic machinery and unwinds the duplex parental DNA in cooperation with the SSB or RPA. On the leading strand, replication occurs continuously in a 5 to 3 direction, whereas on the lagging strand, DNA replication occurs discontinuously by synthesis and joining of short Okazaki fragments. In prokaryotes, the leading strand replication apparatus consists of a DNA polymerase (pol III core), a sliding clamp (beta), and a clamp loader (gamma delta complex). The DNA primase (DnaG) is needed to form RNA primers. Normally, during replication of the lagging-strand DNA template, an RNA primer is removed either by an RNase H or by the 5 to 3 exonuclease activity of DNA pol I, and the DNA ligase joins the Okazaki fragments. In eukaryotes, three DNA polymerases (alpha, delta, and epsilon) have been identified. DNA primase forms a permanent complex with DNA polymerase alpha. PCNA and RFC function as a clamp and a clamp loader. FEN 1 and RNase H1 remove the RNA from the Okazaki fragments and DNA ligase I joins the DNA.

Genes:
  CRAmo_0630: replicative DNA helicase [K02314; EC 5.6.2.3]
  dnaE (CRAmo_0230): DNA polymerase III subunit alpha [K02337; EC 2.7.7.7]
  CRAmo_1010: DNA polymerase III subunit epsilon [K02342; EC 2.7.7.7]
